Carbon metabolism - Acidovorax carolinensis P3
KEGG pathway acis01200
Organism: Acidovorax carolinensis P3 (Prokaryotes > Bacteria > Betaproteobacteria > Acidovorax)
The steps and any description are KEGG's general ones. This genome's genes are matched to them by orthology.
Class: Pathway map

Pentose phosphate pathway, non-oxidative phase, fructose-6P => ribose-5P (module M00007, complete in this genome)
1) D-Fructose 6-phosphate + D-Glyceraldehyde 3-phosphate <=> D-Erythrose 4-phosphate + D-Xylulose 5-phosphate (R01067, EC 2.2.1.1). Catalysed by transketolase: CBP35_00840.
2) D-Erythrose 4-phosphate + D-Fructose 6-phosphate <=> Sedoheptulose 7-phosphate + D-Glyceraldehyde 3-phosphate. Sedoheptulose 7-phosphate + D-Glyceraldehyde 3-phosphate <=> D-Erythrose 4-phosphate + D-Fructose 6-phosphate (R08575, EC 2.2.1.2). Catalysed by transaldolase: CBP35_15255.
3) Sedoheptulose 7-phosphate + D-Glyceraldehyde 3-phosphate <=> D-Ribose 5-phosphate + D-Xylulose 5-phosphate (R01641, EC 2.2.1.1). Catalysed by transketolase: CBP35_00840.
4) D-Xylulose 5-phosphate <=> D-Ribulose 5-phosphate. D-Ribulose 5-phosphate <=> D-Xylulose 5-phosphate (R01529, EC 5.1.3.1). Catalysed by ribulose-phosphate 3-epimerase: CBP35_01335.
5) D-Ribulose 5-phosphate <=> D-Ribose 5-phosphate. D-Ribose 5-phosphate <=> D-Ribulose 5-phosphate (R01056, EC 5.3.1.6). Catalysed by ribose 5-phosphate isomerase A: CBP35_09080.

Glyoxylate cycle (module M00012, complete in this genome)
1) Acetyl-CoA + Oxaloacetate <=> Citrate. Citrate + CoA <=> Acetyl-CoA + H2O + Oxaloacetate (R00351, EC 2.3.3.1, 2.3.3.5). Catalysed by citrate synthase: CBP35_12225, CBP35_20280, CBP35_20440, CBP35_20520; 2-methylcitrate synthase: CBP35_18950.
2) Citrate => cis-Aconitate. Citrate <=> cis-Aconitate + H2O (R01325, EC 4.2.1.3). Catalysed by aconitate hydratase: acnA (CBP35_13750).
3) cis-Aconitate => Isocitrate. Isocitrate <=> cis-Aconitate + H2O (R01900, EC 4.2.1.3). Catalysed by aconitate hydratase: acnA.
4) Isocitrate => Glyoxylate. Isocitrate <=> Succinate + Glyoxylate (R00479, EC 4.1.3.1). Catalysed by isocitrate/methylisocitrate lyase: CBP35_07885.
5) Acetyl-CoA + Glyoxylate <=> (S)-Malate. (S)-Malate + CoA <=> Acetyl-CoA + H2O + Glyoxylate (R00472, EC 2.3.3.9). Catalysed by malate synthase: CBP35_01160.
6) (S)-Malate <=> Oxaloacetate. (S)-Malate + NAD+ <=> Oxaloacetate + NADH + H+ (R00342, EC 1.1.1.37). Catalysed by malate dehydrogenase: CBP35_12190.

Serine biosynthesis, glycerate-3P => serine (module M00020, complete in this genome)
1) 3-Phospho-D-glycerate => 3-Phosphonooxypyruvate. 3-Phospho-D-glycerate + NAD+ <=> 3-Phosphonooxypyruvate + NADH + H+ (R01513, EC 1.1.1.95). Catalysed by D-3-phosphoglycerate dehydrogenase / 2-oxoglutarate reductase: CBP35_03620, CBP35_09870.
2) 3-Phosphonooxypyruvate => O-Phospho-L-serine. O-Phospho-L-serine + 2-Oxoglutarate <=> 3-Phosphonooxypyruvate + L-Glutamate (R04173, EC 2.6.1.52). Catalysed by phosphoserine aminotransferase: CBP35_10190.
3) O-Phospho-L-serine => L-Serine. O-Phospho-L-serine + H2O <=> L-Serine + Orthophosphate (R00582, EC 3.1.3.3). Catalysed by phosphoserine phosphatase: CBP35_10470.

Citrate cycle, first carbon oxidation, oxaloacetate => 2-oxoglutarate (module M00010, complete in this genome)
1) Oxaloacetate + Acetyl-CoA <=> Citrate. Reaction R00351 (CBP35_12225, CBP35_20280, CBP35_20440, CBP35_20520, CBP35_18950), as in step 1 of module M00012.
2) Citrate => Isocitrate. Reaction R01325 (acnA), as in step 2 of module M00012. Then: Reaction R01900 (acnA), as in step 3 of module M00012. Alternatively: Citrate <=> Isocitrate (R01324, EC 4.2.1.3). Catalysed by aconitate hydratase: acnA.
3) Isocitrate => 2-Oxoglutarate. Isocitrate + NADP+ <=> Oxalosuccinate + NADPH + H+ (R01899, EC 1.1.1.42). Catalysed by isocitrate dehydrogenase: CBP35_09800, CBP35_09805. Then: Oxalosuccinate <=> 2-Oxoglutarate + CO2 (R00268, EC 1.1.1.42). Catalysed by isocitrate dehydrogenase: CBP35_09800, CBP35_09805. Alternatively: Isocitrate + NADP+ <=> 2-Oxoglutarate + CO2 + NADPH + H+ (R00267, EC 1.1.1.42). Catalysed by isocitrate dehydrogenase: CBP35_09800, CBP35_09805.

Cysteine biosynthesis, serine => cysteine (module M00021, complete in this genome)
1) L-Serine => O-Acetyl-L-serine. L-Serine + Acetyl-CoA <=> O-Acetyl-L-serine + CoA (R00586, EC 2.3.1.30). Catalysed by serine O-acetyltransferase: CBP35_12530.
2) O-Acetyl-L-serine + Hydrogen sulfide => L-Cysteine. O-Acetyl-L-serine + Hydrogen sulfide <=> L-Cysteine + Acetate (R00897, EC 2.5.1.47). Catalysed by cysteine synthase: CBP35_15615.

Phosphate acetyltransferase-acetate kinase pathway, acetyl-CoA => acetate (module M00579, complete in this genome)
1) Acetyl-CoA <=> Acetyl phosphate. Acetyl-CoA + Orthophosphate <=> CoA + Acetyl phosphate (R00230, EC 2.3.1.8). Catalysed by phosphate acetyltransferase: CBP35_01260.
2) Acetyl phosphate <=> Acetate. ATP + Acetate <=> ADP + Acetyl phosphate (R00315, EC 2.7.2.1). Catalysed by acetate kinase: CBP35_01255, CBP35_11150.

CAM (Crassulacean acid metabolism), light (module M00169, complete in this genome)
1) (S)-Malate <=> Pyruvate + CO2. (S)-Malate + NADP+ <=> Pyruvate + CO2 + NADPH + H+ (R00216, EC 1.1.1.40). Catalysed by malate dehydrogenase (oxaloacetate-decarboxylating)(NADP+): CBP35_00640, CBP35_14000.
2) Pyruvate => Phosphoenolpyruvate. ATP + Pyruvate + Orthophosphate <=> AMP + Phosphoenolpyruvate + Diphosphate (R00206, EC 2.7.9.1). Catalysed by pyruvate, orthophosphate dikinase: CBP35_04025.

Reductive pentose phosphate cycle (Calvin cycle) (module M00165, partly present)
1) CO2 + D-Ribulose 1,5-bisphosphate => 3-Phospho-D-glycerate. Reaction R00024. No gene is listed for this step.
2) 3-Phospho-D-glycerate <=> 3-Phospho-D-glyceroyl phosphate. ATP + 3-Phospho-D-glycerate <=> ADP + 3-Phospho-D-glyceroyl phosphate (R01512, EC 2.7.2.3). Catalysed by phosphoglycerate kinase: CBP35_00435.
3) 3-Phospho-D-glyceroyl phosphate <=> D-Glyceraldehyde 3-phosphate. D-Glyceraldehyde 3-phosphate + Orthophosphate + NAD+ <=> 3-Phospho-D-glyceroyl phosphate + NADH + H+ (R01061, EC 1.2.1.12, 1.2.1.59). Catalysed by glyceraldehyde 3-phosphate dehydrogenase (phosphorylating): CBP35_00835; glyceraldehyde-3-phosphate dehydrogenase (NAD(P)+) (phosphorylating): CBP35_11180. Alternatively: D-Glyceraldehyde 3-phosphate + Orthophosphate + NADP+ <=> 3-Phospho-D-glyceroyl phosphate + NADPH + H+ (R01063, EC 1.2.1.59). Catalysed by glyceraldehyde-3-phosphate dehydrogenase (NAD(P)+) (phosphorylating): CBP35_11180.
4) D-Glyceraldehyde 3-phosphate <=> Glycerone phosphate (R01015, EC 5.3.1.1). Catalysed by triosephosphate isomerase (TIM): CBP35_04985.
5) D-Glyceraldehyde 3-phosphate + Glycerone phosphate <=> D-Fructose 1,6-bisphosphate. D-Fructose 1,6-bisphosphate <=> Glycerone phosphate + D-Glyceraldehyde 3-phosphate (R01068, EC 4.1.2.13). Catalysed by fructose-bisphosphate aldolase, class II: CBP35_00885.
6) D-Fructose 1,6-bisphosphate => D-Fructose 6-phosphate. D-Fructose 1,6-bisphosphate + H2O <=> D-Fructose 6-phosphate + Orthophosphate (R00762, EC 3.1.3.11). Catalysed by fructose-1,6-bisphosphatase I: CBP35_06585.
7) D-Fructose 6-phosphate + D-Glyceraldehyde 3-phosphate <=> D-Erythrose 4-phosphate + D-Xylulose 5-phosphate. Reaction R01067 (CBP35_00840), as in step 1 of module M00007.
8) D-Erythrose 4-phosphate + Glycerone phosphate => Sedoheptulose 1,7-bisphosphate. Sedoheptulose 1,7-bisphosphate <=> Glycerone phosphate + D-Erythrose 4-phosphate (R01829, EC 4.1.2.13). Catalysed by fructose-bisphosphate aldolase, class II: CBP35_00885.
9) From the product of step 7: D-Erythrose 4-phosphate + D-Fructose 6-phosphate <=> Sedoheptulose 7-phosphate + D-Glyceraldehyde 3-phosphate. Reaction R08575 (CBP35_15255), as in step 2 of module M00007.
10) From the product of step 8: Sedoheptulose 1,7-bisphosphate => Sedoheptulose 7-phosphate. Reaction R01845. No gene is listed for this step.
11) Sedoheptulose 7-phosphate + D-Glyceraldehyde 3-phosphate <=> D-Ribose 5-phosphate + D-Xylulose 5-phosphate. Reaction R01641 (CBP35_00840), as in step 3 of module M00007.
12) D-Ribose 5-phosphate <=> D-Ribulose 5-phosphate. Reaction R01056 (CBP35_09080), as in step 5 of module M00007.
13) From the product of step 11: D-Xylulose 5-phosphate <=> D-Ribulose 5-phosphate. Reaction R01529 (CBP35_01335), as in step 4 of module M00007.
14) D-Ribulose 5-phosphate => D-Ribulose 1,5-bisphosphate. Reaction R01523. No gene is listed for this step.

Glycolysis (Embden-Meyerhof pathway), glucose => pyruvate (module M00001, partly present)
1) alpha-D-Glucose => alpha-D-Glucose 6-phosphate. Reaction R01786 or R02189 or R09085. No gene is listed for this step.
2) alpha-D-Glucose 6-phosphate <=> D-Fructose 6-phosphate. Reaction R13199. No gene is listed for this step.
3) D-Fructose 6-phosphate => D-Fructose 1,6-bisphosphate. ATP + D-Fructose 6-phosphate <=> ADP + D-Fructose 1,6-bisphosphate (R00756, EC 2.7.1.11). Catalysed by 6-phosphofructokinase 2: CBP35_01655.
4) D-Fructose 1,6-bisphosphate <=> Glycerone phosphate + D-Glyceraldehyde 3-phosphate. Reaction R01068 (CBP35_00885), as in step 5 of module M00165.
5) Glycerone phosphate <=> D-Glyceraldehyde 3-phosphate. Reaction R01015 (CBP35_04985), as in step 4 of module M00165.
6) D-Glyceraldehyde 3-phosphate <=> 3-Phospho-D-glyceroyl phosphate. Reaction R01061 (CBP35_00835, CBP35_11180), as in step 3 of module M00165. Alternatively: Reaction R01063 (CBP35_11180), as in step 3 of module M00165.
7) 3-Phospho-D-glyceroyl phosphate <=> 3-Phospho-D-glycerate. Reaction R01512 (CBP35_00435), as in step 2 of module M00165.
8) 3-Phospho-D-glycerate <=> 2-Phospho-D-glycerate. 2-Phospho-D-glycerate <=> 3-Phospho-D-glycerate (R01518, EC 5.4.2.11). Catalysed by 2,3-bisphosphoglycerate-dependent phosphoglycerate mutase: gpmA (CBP35_14410); 2,3-bisphosphoglycerate-dependent phosphoglycerate mutase: CBP35_03725, CBP35_16155.
9) 2-Phospho-D-glycerate <=> Phosphoenolpyruvate. Reaction R00658. No gene is listed for this step.
10) Phosphoenolpyruvate => Pyruvate. ATP + Pyruvate <=> ADP + Phosphoenolpyruvate (R00200, EC 2.7.1.40). Catalysed by pyruvate kinase: CBP35_00865.

Citrate cycle (TCA cycle, Krebs cycle) (module M00009, partly present)
1) Acetyl-CoA + Oxaloacetate <=> Citrate. Reaction R00351 (CBP35_12225, CBP35_20280, CBP35_20440, CBP35_20520, CBP35_18950), as in step 1 of module M00012.
2) Citrate => Isocitrate. Reaction R01325 (acnA), as in step 2 of module M00012. Then: Reaction R01900 (acnA), as in step 3 of module M00012. Alternatively: Reaction R01324 (acnA), as in step 2 of module M00010.
3) Isocitrate => 2-Oxoglutarate. Reaction R01899 (CBP35_09800, CBP35_09805), as in step 3 of module M00010. Then: Reaction R00268 (CBP35_09800, CBP35_09805), as in step 3 of module M00010. Alternatively: Reaction R00267 (CBP35_09800, CBP35_09805), as in step 3 of module M00010.
4) 2-Oxoglutarate + Enzyme N6-(lipoyl)lysine => [Dihydrolipoyllysine-residue succinyltransferase] S-succinyldihydrolipoyllysine. 2-Oxoglutarate + Thiamin diphosphate <=> 3-Carboxy-1-hydroxypropyl-ThPP + CO2 (R00621, EC 1.2.4.2). Catalysed by 2-oxoglutarate dehydrogenase E1 component: CBP35_10120. Then: 3-Carboxy-1-hydroxypropyl-ThPP + Enzyme N6-(lipoyl)lysine <=> [Dihydrolipoyllysine-residue succinyltransferase] S-succinyldihydrolipoyllysine + Thiamin diphosphate (R03316, EC 1.2.4.2). Catalysed by 2-oxoglutarate dehydrogenase E1 component: CBP35_10120. Alternatively: 2-Oxoglutarate + Enzyme N6-(lipoyl)lysine <=> [Dihydrolipoyllysine-residue succinyltransferase] S-succinyldihydrolipoyllysine + CO2 (R01700, EC 1.2.4.2). Catalysed by 2-oxoglutarate dehydrogenase E1 component: CBP35_10120.
5) [Dihydrolipoyllysine-residue succinyltransferase] S-succinyldihydrolipoyllysine => Succinyl-CoA + Enzyme N6-(dihydrolipoyl)lysine. Reaction R02570. No gene is listed for this step.
6) Enzyme N6-(dihydrolipoyl)lysine => Enzyme N6-(lipoyl)lysine. Enzyme N6-(dihydrolipoyl)lysine + NAD+ <=> Enzyme N6-(lipoyl)lysine + NADH + H+ (R07618, EC 1.8.1.4). Catalysed by dihydrolipoyl dehydrogenase: CBP35_10110.
7) Succinyl-CoA <=> Succinate. ATP + Succinate + CoA <=> ADP + Orthophosphate + Succinyl-CoA (R00405, EC 6.2.1.5). Catalysed by succinyl-CoA synthetase alpha subunit: CBP35_00195. Alternatively: Succinyl-CoA + Acetate <=> Acetyl-CoA + Succinate (R10343, EC 2.8.3.18). Catalysed by succinyl-CoA:acetate CoA-transferase: CBP35_18605.
8) Succinate <=> Fumarate. Quinone + Succinate <=> Hydroquinone + Fumarate (R02164, EC 1.3.5.1). Catalysed by succinate dehydrogenase flavoprotein subunit: CBP35_12210; succinate dehydrogenase iron-sulfur subunit: sdhB (CBP35_12215); succinate dehydrogenase membrane anchor subunit: CBP35_12205.
9) Fumarate <=> (S)-Malate. (S)-Malate <=> Fumarate + H2O (R01082, EC 4.2.1.2). Catalysed by fumarate hydratase, class I: CBP35_10855; fumarate hydratase, class II: CBP35_10850.
10) (S)-Malate <=> Oxaloacetate. Reaction R00342 (CBP35_12190), as in step 6 of module M00012.

Reductive citrate cycle (Arnon-Buchanan cycle) (module M00173, partly present)
1) Acetyl-CoA <=> Pyruvate. Reaction R01196 or R10866. No gene is listed for this step.
2) Pyruvate => Phosphoenolpyruvate. ATP + Pyruvate + H2O <=> AMP + Phosphoenolpyruvate + Orthophosphate (R00199, EC 2.7.9.2). Catalysed by pyruvate, water dikinase: CBP35_05475. Alternatively: Reaction R00206 (CBP35_04025), as in step 2 of module M00169.
3) Phosphoenolpyruvate => Oxaloacetate. Orthophosphate + Oxaloacetate <=> H2O + Phosphoenolpyruvate + CO2 (R00345, EC 4.1.1.31). Catalysed by phosphoenolpyruvate carboxylase: CBP35_12830.
4) Oxaloacetate <=> (S)-Malate. Reaction R00342 (CBP35_12190), as in step 6 of module M00012.
5) (S)-Malate <=> Fumarate. Reaction R01082 (CBP35_10855, CBP35_10850), as in step 9 of module M00009.
6) Fumarate <=> Succinate. Reaction R02164 (CBP35_12210, sdhB, CBP35_12205), as in step 8 of module M00009.
7) Succinate <=> Succinyl-CoA. Reaction R00405 (CBP35_00195), as in step 7 of module M00009.
8) Succinyl-CoA <=> 2-Oxoglutarate. Reaction R01197. No gene is listed for this step.
9) 2-Oxoglutarate <=> Isocitrate. Reaction R00267 (CBP35_09800, CBP35_09805), as in step 3 of module M00010.
10) Isocitrate => cis-Aconitate. Reaction R01900 (acnA), as in step 3 of module M00012.
11) cis-Aconitate => Citrate. Reaction R01325 (acnA), as in step 2 of module M00012.
12) Citrate => (3S)-Citryl-CoA. Reaction R01322. No gene is listed for this step.
13) (3S)-Citryl-CoA => Oxaloacetate + Acetyl-CoA. Reaction R00354. No gene is listed for this step.

Pentose phosphate pathway (Pentose phosphate cycle) (module M00004, partly present)
1) beta-D-Glucose 6-phosphate => D-Glucono-1,5-lactone 6-phosphate. beta-D-Glucose 6-phosphate + NADP+ <=> D-Glucono-1,5-lactone 6-phosphate + NADPH + H+ (R02736, EC 1.1.1.363, 1.1.1.49). Catalysed by glucose-6-phosphate 1-dehydrogenase: CBP35_15245. Alternatively: beta-D-Glucose 6-phosphate + NAD+ <=> D-Glucono-1,5-lactone 6-phosphate + NADH + H+ (R10907, EC 1.1.1.363). Catalysed by glucose-6-phosphate 1-dehydrogenase: CBP35_15245.
2) D-Glucono-1,5-lactone 6-phosphate => 6-Phospho-D-gluconate. Reaction R02035. No gene is listed for this step.
3) 6-Phospho-D-gluconate => D-Ribulose 5-phosphate. Reaction R01528 or R10221. No gene is listed for this step.
4) D-Ribulose 5-phosphate <=> D-Xylulose 5-phosphate. Reaction R01529 (CBP35_01335), as in step 4 of module M00007.
5) From the product of step 3: D-Ribulose 5-phosphate <=> D-Ribose 5-phosphate. Reaction R01056 (CBP35_09080), as in step 5 of module M00007.
6) D-Ribose 5-phosphate + D-Xylulose 5-phosphate <=> Sedoheptulose 7-phosphate + D-Glyceraldehyde 3-phosphate. Reaction R01641 (CBP35_00840), as in step 3 of module M00007.
7) Sedoheptulose 7-phosphate + D-Glyceraldehyde 3-phosphate <=> D-Erythrose 4-phosphate + D-Fructose 6-phosphate. Reaction R08575 (CBP35_15255), as in step 2 of module M00007.
8) D-Erythrose 4-phosphate + D-Xylulose 5-phosphate <=> D-Fructose 6-phosphate + D-Glyceraldehyde 3-phosphate. Reaction R01067 (CBP35_00840), as in step 1 of module M00007.
9) D-Fructose 6-phosphate <=> alpha-D-Glucose 6-phosphate. Reaction R13199. No gene is listed for this step.
10) alpha-D-Glucose 6-phosphate => beta-D-Glucose 6-phosphate. Reaction R02739. No gene is listed for this step.

Methylcitrate cycle (module M00982, partly present)
1) Oxaloacetate + Propanoyl-CoA <=> 2-Methylcitrate. 2-Methylcitrate + CoA <=> Propanoyl-CoA + Oxaloacetate + H2O (R00931, EC 2.3.3.5). Catalysed by 2-methylcitrate synthase: CBP35_18950.
2) 2-Methylcitrate => 2-Methyl-trans-aconitate. 2-Methylcitrate <=> 2-Methyl-trans-aconitate + H2O (R11263, EC 4.2.1.117). Catalysed by 2-methylcitrate dehydratase (2-methyl-trans-aconitate forming): CBP35_18955.
3) 2-Methyl-trans-aconitate <=> (Z)-But-2-ene-1,2,3-tricarboxylate (R11264, EC 5.3.3.-). Catalysed by 2-methylaconitate isomerase: CBP35_18960.
4) (Z)-But-2-ene-1,2,3-tricarboxylate <=> (2S,3R)-3-Hydroxybutane-1,2,3-tricarboxylate. (2S,3R)-3-Hydroxybutane-1,2,3-tricarboxylate <=> (Z)-But-2-ene-1,2,3-tricarboxylate + H2O (R04425, EC 4.2.1.99). Catalysed by aconitate hydratase A / 2-methylisocitrate dehydratase: acnA.
5) (2S,3R)-3-Hydroxybutane-1,2,3-tricarboxylate <=> Succinate. (2S,3R)-3-Hydroxybutane-1,2,3-tricarboxylate <=> Pyruvate + Succinate (R00409, EC 4.1.3.30). Catalysed by isocitrate/methylisocitrate lyase: CBP35_07885; methylisocitrate lyase: CBP35_11735.
6) Succinate <=> Fumarate. Reaction R02164 (CBP35_12210, sdhB, CBP35_12205), as in step 8 of module M00009.
7) Fumarate <=> (S)-Malate. Reaction R01082 (CBP35_10855, CBP35_10850), as in step 9 of module M00009.
8) (S)-Malate <=> Oxaloacetate. Reaction R00342 (CBP35_12190), as in step 6 of module M00012.

Entner-Doudoroff pathway, glucose-6P => glyceraldehyde-3P + pyruvate (module M00008, partly present)
1) beta-D-Glucose 6-phosphate => D-Glucono-1,5-lactone 6-phosphate. Reaction R02736 (CBP35_15245), as in step 1 of module M00004.
2) D-Glucono-1,5-lactone 6-phosphate => 6-Phospho-D-gluconate. Reaction R02035. No gene is listed for this step.
3) 6-Phospho-D-gluconate => 2-Dehydro-3-deoxy-6-phospho-D-gluconate. 6-Phospho-D-gluconate <=> 2-Dehydro-3-deoxy-6-phospho-D-gluconate + H2O (R02036, EC 4.2.1.12). Catalysed by phosphogluconate dehydratase: CBP35_15230.
4) 2-Dehydro-3-deoxy-6-phospho-D-gluconate <=> D-Glyceraldehyde 3-phosphate + Pyruvate (R05605, EC 4.1.2.14). Catalysed by 2-dehydro-3-deoxyphosphogluconate aldolase / (4S)-4-hydroxy-2-oxoglutarate aldolase: CBP35_15225.

Glycine cleavage system (module M00621, partly present)
1) Glycine + Lipoylprotein => [Protein]-S8-aminomethyldihydrolipoyllysine + CO2. Reaction R03425. No gene is listed for this step.
2) [Protein]-S8-aminomethyldihydrolipoyllysine + Tetrahydrofolate <=> Dihydrolipoylprotein + 5,10-Methylenetetrahydrofolate + Ammonia (R04125, EC 2.1.2.10). Catalysed by glycine cleavage system T protein (aminomethyltransferase): gcvT (CBP35_08325).
3) Dihydrolipoylprotein => Lipoylprotein. Dihydrolipoylprotein + NAD+ <=> Lipoylprotein + NADH + H+ (R03815, EC 1.8.1.4). Catalysed by dihydrolipoyl dehydrogenase: CBP35_10110.
4) From the substrate of step 2: Glycine + Tetrahydrofolate => Ammonia + 5,10-Methylenetetrahydrofolate. Glycine + Tetrahydrofolate + NAD+ <=> 5,10-Methylenetetrahydrofolate + Ammonia + CO2 + NADH + H+ (R01221, EC 1.4.1.27). Catalysed by dihydrolipoyl dehydrogenase: CBP35_10110; glycine cleavage system T protein (aminomethyltransferase): gcvT; glycine cleavage system H protein: CBP35_08320.

Further reactions
  Acetyl-CoA => Malonyl-CoA. ATP + Acetyl-CoA + HCO3- <=> ADP + Orthophosphate + Malonyl-CoA (R00742, EC 6.4.1.2). Catalysed by acetyl-CoA carboxylase, biotin carboxylase subunit: CBP35_14970; acetyl-CoA carboxylase carboxyl transferase subunit alpha: CBP35_11875; acetyl-CoA carboxylase carboxyl transferase subunit beta: CBP35_04660.
  Propanoyl-CoA => (S)-Methylmalonyl-CoA. ATP + Propanoyl-CoA + HCO3- <=> ADP + Orthophosphate + (S)-Methylmalonyl-CoA (R01859, EC 6.4.1.3). Catalysed by propionyl-CoA carboxylase beta subunit: CBP35_09520.
  (R)-Methylmalonyl-CoA <=> Succinyl-CoA (R00833, EC 5.4.99.2). Catalysed by methylmalonyl-CoA mutase: CBP35_09530.
  3-Methylfumaryl-CoA => (3S)-Citramalyl-CoA. 3-Methylfumaryl-CoA + H2O <=> (3S)-Citramalyl-CoA (R09282, EC 4.2.1.153). Catalysed by 3-methylfumaryl-CoA hydratase: CBP35_18300.
  (S)-3-Hydroxybutanoyl-CoA <=> Acetoacetyl-CoA. (S)-3-Hydroxybutanoyl-CoA + NAD+ <=> Acetoacetyl-CoA + NADH + H+ (R01975, EC 1.1.1.35). Catalysed by 3-hydroxyacyl-CoA dehydrogenase: CBP35_07355, CBP35_15810.
  Acetoacetyl-CoA <=> Acetyl-CoA. 2 Acetyl-CoA <=> CoA + Acetoacetyl-CoA (R00238, EC 2.3.1.16, 2.3.1.9). Catalysed by acetyl-CoA C-acetyltransferase: CBP35_02630, CBP35_06465, CBP35_07360, CBP35_08280, CBP35_09630, CBP35_18325, CBP35_18805.
  Acetoacetyl-CoA <=> (R)-3-Hydroxybutanoyl-CoA. (R)-3-Hydroxybutanoyl-CoA + NADP+ <=> Acetoacetyl-CoA + NADPH + H+ (R01977, EC 1.1.1.36). Catalysed by acetoacetyl-CoA reductase: CBP35_09615.
  (R)-3-Hydroxybutanoyl-CoA <=> Crotonoyl-CoA. (R)-3-Hydroxybutanoyl-CoA <=> Crotonoyl-CoA + H2O (R03027, EC 4.2.1.55). Catalysed by 3-hydroxybutyryl-CoA dehydratase: CBP35_18555.
  Glycine => L-Serine. 5,10-Methylenetetrahydrofolate + Glycine + H2O <=> Tetrahydrofolate + L-Serine (R00945, EC 2.1.2.1). Catalysed by glycine hydroxymethyltransferase: glyA (CBP35_05845).
  D-Glycerate => 2-Phospho-D-glycerate. D-Glycerate + ATP <=> 2-Phospho-D-glycerate + ADP (R08572, EC 2.7.1.165). Catalysed by glycerate 2-kinase: CBP35_08085, CBP35_13940.
  5,10-Methylenetetrahydrofolate => 5-Methyltetrahydrofolate. 5-Methyltetrahydrofolate + NAD+ <=> 5,10-Methylenetetrahydrofolate + NADH + H+ (R07168, EC 1.5.1.54). Catalysed by methylenetetrahydrofolate reductase (NADH): CBP35_02910.
  Propanoyl-CoA => Propenoyl-CoA. Electron-transferring flavoprotein + Propanoyl-CoA <=> Reduced electron-transferring flavoprotein + Propenoyl-CoA (R04432, EC 1.3.8.1). Catalysed by butyryl-CoA dehydrogenase: CBP35_02640.
  3-Oxopropanoate => Acetyl-CoA. 3-Oxopropanoate + CoA + NAD+ <=> Acetyl-CoA + CO2 + NADH + H+ (R00705, EC 1.2.1.18, 1.2.1.27). Catalysed by malonate-semialdehyde dehydrogenase (acetylating) / methylmalonate-semialdehyde dehydrogenase: CBP35_05890.
  3-Oxopropanoate => Acetyl-CoA. 3-Oxopropanoate + CoA + NADP+ <=> Acetyl-CoA + CO2 + NADPH + H+ (R00706, EC 1.2.1.18). Catalysed by malonate-semialdehyde dehydrogenase (acetylating) / methylmalonate-semialdehyde dehydrogenase: CBP35_05890.
  D-Ribose 5-phosphate <=> 5-Phospho-alpha-D-ribose 1-diphosphate. ATP + D-Ribose 5-phosphate <=> AMP + 5-Phospho-alpha-D-ribose 1-diphosphate (R01049, EC 2.7.6.1). Catalysed by ribose-phosphate pyrophosphokinase: CBP35_03780, CBP35_09185, CBP35_11205.
  2-Oxoglutarate <=> L-Glutamate. L-Glutamate + NADP+ + H2O <=> 2-Oxoglutarate + Ammonia + NADPH + H+ (R00248, EC 1.4.1.3). Catalysed by glutamate dehydrogenase (NAD(P)+): CBP35_18180.
  Pyruvate => Acetyl-CoA. Pyruvate + CoA + NAD+ <=> Acetyl-CoA + CO2 + NADH + H+ (R00209, EC 1.2.1.104). Catalysed by dihydrolipoyl dehydrogenase: CBP35_10110; pyruvate dehydrogenase E2 component (dihydrolipoyllysine-residue acetyltransferase): CBP35_09115.
  Succinate semialdehyde <=> 4-Hydroxybutanoic acid. 4-Hydroxybutanoic acid + NAD+ <=> Succinate semialdehyde + NADH + H+ (R01644, EC 1.1.1.61). Catalysed by 4-hydroxybutyrate dehydrogenase: CBP35_07440; 4-hydroxybutyrate dehydrogenase / sulfolactaldehyde 3-reductase: CBP35_18025.
  Butanoyl-CoA => Crotonoyl-CoA. Butanoyl-CoA + FAD <=> FADH2 + Crotonoyl-CoA (R01175, EC 1.3.8.1). Catalysed by butyryl-CoA dehydrogenase: CBP35_02640.
  (S)-3-Hydroxybutanoyl-CoA <=> Acetoacetyl-CoA. (S)-3-Hydroxybutanoyl-CoA + NADP+ <=> Acetoacetyl-CoA + NADPH + H+ (R01976, EC 1.1.1.157). Catalysed by 3-hydroxybutyryl-CoA dehydrogenase: CBP35_02715, CBP35_07540, CBP35_16380.
  2-Oxoglutarate => Succinyl-CoA. 2-Oxoglutarate + CoA + NAD+ <=> Succinyl-CoA + CO2 + NADH + H+ (R08549, EC 1.2.1.105). Catalysed by 2-oxoglutarate dehydrogenase E1 component: CBP35_10120; dihydrolipoyl dehydrogenase: CBP35_10110.
  L-Serine => Ammonia + Pyruvate. L-Serine <=> Pyruvate + Ammonia (R00220, EC 4.3.1.17, 4.3.1.19). Catalysed by L-serine dehydratase: CBP35_11515; threonine dehydratase: CBP35_02270, CBP35_04000, CBP35_15370, CBP35_18430.
  Formate => CO2. Formate + NAD+ <=> H+ + CO2 + NADH (R00519, EC 1.17.1.9). Catalysed by formate dehydrogenase iron-sulfur subunit: CBP35_14190; formate dehydrogenase beta subunit: CBP35_14230.
  Formaldehyde => Formate. S-Formylglutathione + H2O <=> Formate + Glutathione (R00527, EC 3.1.2.12). Catalysed by S-formylglutathione hydrolase: CBP35_12235.
  Formaldehyde => Formate. S-(Hydroxymethyl)glutathione + NAD+ <=> S-Formylglutathione + NADH + H+ (R06983, EC 1.1.1.284). Catalysed by S-(hydroxymethyl)glutathione dehydrogenase / alcohol dehydrogenase: CBP35_12230.
  Links beta-D-Glucose and D-Glucono-1,5-lactone. beta-D-Glucose + NAD+ <=> D-Glucono-1,5-lactone + NADH + H+ (R01520, EC 1.1.1.47). Catalysed by glucose 1-dehydrogenase: CBP35_09415.
  D-Glucono-1,5-lactone => D-Gluconic acid. D-Glucono-1,5-lactone + H2O <=> D-Gluconic acid (R01519, EC 3.1.1.17). Catalysed by gluconolactonase: CBP35_12615.
  Links beta-D-Glucose and D-Glucono-1,5-lactone. beta-D-Glucose + NADP+ <=> D-Glucono-1,5-lactone + NADPH + H+ (R01521, EC 1.1.1.47). Catalysed by glucose 1-dehydrogenase: CBP35_09415.

Modules complete in this genome
  Serine biosynthesis, glycerate-3P => serine (M00020)
  Cysteine biosynthesis, serine => cysteine (M00021)
  Citrate cycle, first carbon oxidation, oxaloacetate => 2-oxoglutarate (M00010)
  Glyoxylate cycle (M00012)
  PRPP biosynthesis, ribose-5P => PRPP (M00005)
  Pentose phosphate pathway, non-oxidative phase, fructose-6P => ribose-5P (M00007)
  Phosphate acetyltransferase-acetate kinase pathway, acetyl-CoA => acetate (M00579)
  CAM (Crassulacean acid metabolism), dark (M00168)
  CAM (Crassulacean acid metabolism), light (M00169)
